Pathway: Folate biosynthesis - Lactobacillus johnsonii N6.2
KEGG pathway ljn00790
Organism: Lactobacillus johnsonii N6.2 (Prokaryotes > Bacteria > Bacilli > Lactobacillus)
The steps and any description are KEGG's general ones. This genome's genes are matched to them by orthology.
Class: Metabolism > Metabolism of cofactors and vitamins

## Reactions
  Dihydropteroate => Dihydrofolate. ATP + Dihydropteroate + L-Glutamate <=> ADP + Orthophosphate + Dihydrofolate (R02237, EC 6.3.2.12, 6.3.2.17). Catalysed by dihydrofolate synthase / folylpolyglutamate synthase: T285_05955.
  Dihydrofolate <=> Tetrahydrofolate. Tetrahydrofolate + NAD+ <=> Dihydrofolate + NADH + H+ (R00936, EC 1.5.1.3). Catalysed by dihydrofolate reductase: T285_04010.
  Dihydrofolate <=> Tetrahydrofolate. Tetrahydrofolate + NADP+ <=> Dihydrofolate + NADPH + H+ (R00939, EC 1.5.1.3). Catalysed by dihydrofolate reductase: T285_04010.
  Dihydrofolate <=> Folate. Dihydrofolate + NAD+ <=> Folate + NADH + H+ (R02235, EC 1.5.1.3). Catalysed by dihydrofolate reductase: T285_04010.
  Folate => Tetrahydrofolate. Tetrahydrofolate + 2 NAD+ <=> Folate + 2 NADH + 2 H+ (R00937, EC 1.5.1.3). Catalysed by dihydrofolate reductase: T285_04010.
  Tetrahydrofolate <=> THF-L-glutamate. ATP + Tetrahydrofolate + L-Glutamate <=> ADP + Orthophosphate + THF-L-glutamate (R00942, EC 6.3.2.17). Catalysed by dihydrofolate synthase / folylpolyglutamate synthase: T285_05955.
  Folate => Tetrahydrofolate. Tetrahydrofolate + 2 NADP+ <=> Folate + 2 NADPH + 2 H+ (R00940, EC 1.5.1.3). Catalysed by dihydrofolate reductase: T285_04010.
  Dihydrofolate <=> Folate. Dihydrofolate + NADP+ <=> Folate + NADPH + H+ (R02236, EC 1.5.1.3). Catalysed by dihydrofolate reductase: T285_04010.
  7,8-Dihydrobiopterin => Tetrahydrobiopterin. Tetrahydrobiopterin + NADP+ <=> 7,8-Dihydrobiopterin + NADPH + H+ (R11765, EC 1.5.1.3). Catalysed by dihydrofolate reductase: T285_04010.
  THF-polyglutamate <=> THF-polyglutamate. ATP + THF-polyglutamate(n) + L-Glutamate <=> ADP + Orthophosphate + THF-polyglutamate(n+1) (R04241, EC 6.3.2.17). Catalysed by dihydrofolate synthase / folylpolyglutamate synthase: T285_05955.

## Compounds on the reference map, across all species
GTP; Tetrahydrofolate; 5-Phospho-alpha-D-ribose 1-diphosphate; 4-Hydroxybenzoate; Chorismate; Glycolaldehyde; Dihydrobiopterin; Tetrahydrobiopterin; Dihydrofolate; Folate; 4-Aminobenzoate; Sepiapterin; Dihydropteroate; 5,6,7,8-Tetrahydromethanopterin; 6-(Hydroxymethyl)-7,8-dihydropterin; 2,5-Diamino-6-(5-phospho-D-ribosylamino)pyrimidin-4(3H)-one; Pyrimidodiazepine; 7,8-Dihydrobiopterin; THF-polyglutamate; 6-Pyruvoyltetrahydropterin; 6-Lactoyl-5,6,7,8-tetrahydropterin; 6-Hydroxymethyl-7,8-dihydropterin diphosphate; 7,8-Dihydroneopterin; 7,8-Dihydroneopterin 3'-triphosphate; Formamidopyrimidine nucleoside triphosphate; 2,5-Diaminopyrimidine nucleoside triphosphate; Molybdopterin; Dihydroneopterin phosphate; Neopterin; 7,8-Dihydromethanopterin; 2,5-Diamino-6-(5'-triphosphoryl-3',4'-trihydroxy-2'-oxopentyl)-amino-4-oxopyrimidine; Biopterin; THF-L-glutamate; 4-Amino-4-deoxychorismate; 4a-Hydroxytetrahydrobiopterin; 7-Cyano-7-carbaguanine; 7-Aminomethyl-7-carbaguanine; Molybdoenzyme molybdenum cofactor; Precursor Z; Tetrahydrosarcinapterin; Adenylated molybdopterin; Guanylyl molybdenum cofactor; 6-Carboxy-5,6,7,8-tetrahydropterin; 7-Carboxy-7-carbaguanine; L-threo-Tetrahydrobiopterin; 4-(beta-D-Ribofuranosyl)aniline 5'-phosphate; N-[(7,8-Dihydropterin-6-yl)methyl]-4-(beta-D-ribofuranosyl)aniline 5'-phosphate; 7,8-Dihydroneopterin 2'-phosphate; 7,8-Dihydroneopterin 2',3'-cyclic phosphate; 5,6,7,8-Tetrahydromonapterin; 7,8-Dihydromonapterin; 7,8-Dihydroxanthopterin; 7,8-Dihydromonapterin 3'-triphosphate; 4-(beta-D-Ribofuranosyl)phenol 5'-phosphate; (8S)-3',8-Cyclo-7,8-dihydroguanosine 5'-triphosphate; Cytidylyl molybdenum cofactor; Thio-molybdenum cofactor; 6-(1'-Hydroxy-2'-oxopropyl)-tetrahydropterin

## Related pathways
  Purine metabolism; Benzoate degradation; One carbon pool by folate; Methane metabolism
